EMBL GEMs Cupriavidus metallidurans CH34: Transport, Inner Membrane (part 1 of 2)
Organism: Cupriavidus metallidurans CH34
183 reactions and 117 genes.
The model file names no subsystems; reactions are grouped by the subsystem or pathway that their identifiers have in BiGG, VMH, KEGG or MetaCyc, so a group may be only a fragment of its pathway.

reaction | equation | compartment | EC | gene rule | PMID
2AGPA120tipp: 2-Acyl-sn-glycero-3-phosphatidate (n-C12:0) transporter via facilitated diffusion (periplasm) | 2-dodecanoyl-sn-glycerol 3-phosphate [periplasm] => 2-dodecanoyl-sn-glycerol 3-phosphate [cytosol] | several | - | WP_011516156.1 | -
2AGPA140tipp: 2-Acyl-sn-glycero-3-phosphatidate (n-C14:0) transporter via facilitated diffusion (periplasm) | 2-tetradecanoyl-sn-glycerol 3-phosphate [periplasm] => 2-tetradecanoyl-sn-glycerol 3-phosphate [cytosol] | several | - | WP_011516156.1 | -
2AGPA141tipp: 2-Acyl-sn-glycero-3-phosphatidate (n-C14:1) transporter via facilitated diffusion (periplasm) | 2-tetradec-7-enoyl-sn-glycerol 3-phosphate [periplasm] => 2-tetradec-7-enoyl-sn-glycerol 3-phosphate [cytosol] | several | - | WP_011516156.1 | -
2AGPA160tipp: 2-Acyl-sn-glycero-3-phosphatidate (n-C16:0) transporter via facilitated diffusion (periplasm) | 2-hexadecanoyl-sn-glycerol 3-phosphate [periplasm] => 2-hexadecanoyl-sn-glycerol 3-phosphate [cytosol] | several | - | WP_011516156.1 | -
2AGPA161tipp: 2-Acyl-sn-glycero-3-phosphatidate (n-C16:1) transporter via facilitated diffusion (periplasm) | 2-hexadec-9-enoyl-sn-glycerol 3-phosphate [periplasm] => 2-hexadec-9-enoyl-sn-glycerol 3-phosphate [cytosol] | several | - | WP_011516156.1 | -
2AGPA180tipp: 2-Acyl-sn-glycero-3-phosphatidate (n-C18:0) transporter via facilitated diffusion (periplasm) | 2-octadecanoyl-sn-glycerol 3-phosphate [periplasm] => 2-octadecanoyl-sn-glycerol 3-phosphate [cytosol] | several | - | WP_011516156.1 | -
2AGPA181tipp: 2-Acyl-sn-glycero-3-phosphatidate (n-C18:1) transporter via facilitated diffusion (periplasm) | 2-octadec-11-enoyl-sn-glycerol 3-phosphate [periplasm] => 2-octadec-11-enoyl-sn-glycerol 3-phosphate [cytosol] | several | - | WP_011516156.1 | -
2AGPE120tipp: 2-Acyl-sn-glycero-3-phosphoethanolamine (n-C12:0) transporter via facilitated diffusion (periplasm) | 2-Acyl-sn-glycero-3-phosphoethanolamine (n-C12:0) [periplasm] => 2-Acyl-sn-glycero-3-phosphoethanolamine (n-C12:0) [cytosol] | several | - | WP_011516156.1 | -
2AGPE140tipp: 2-Acyl-sn-glycero-3-phosphoethanolamine (n-C14:0) transporter via facilitated diffusion (periplasm) | 2-Acyl-sn-glycero-3-phosphoethanolamine (n-C14:0) [periplasm] => 2-Acyl-sn-glycero-3-phosphoethanolamine (n-C14:0) [cytosol] | several | - | WP_011516156.1 | -
2AGPE141tipp: 2-Acyl-sn-glycero-3-phosphoethanolamine (n-C14:1) transporter via facilitated diffusion (periplasm) | 2-Acyl-sn-glycero-3-phosphoethanolamine (n-C14:1) [periplasm] => 2-Acyl-sn-glycero-3-phosphoethanolamine (n-C14:1) [cytosol] | several | - | WP_011516156.1 | -
2AGPE160tipp: 2-Acyl-sn-glycero-3-phosphoethanolamine (n-C16:0) transporter via facilitated diffusion (periplasm) | 2-Acyl-sn-glycero-3-phosphoethanolamine (n-C16:0) [periplasm] => 2-Acyl-sn-glycero-3-phosphoethanolamine (n-C16:0) [cytosol] | several | - | WP_011516156.1 | -
2AGPE161tipp: 2-Acyl-sn-glycero-3-phosphoethanolamine (n-C16:1) transporter via facilitated diffusion (periplasm) | 2-Acyl-sn-glycero-3-phosphoethanolamine (n-C16:1) [periplasm] => 2-Acyl-sn-glycero-3-phosphoethanolamine (n-C16:1) [cytosol] | several | - | WP_011516156.1 | -
2AGPE180tipp: 2-Acyl-sn-glycero-3-phosphoethanolamine (n-C18:0) transporter via facilitated diffusion (periplasm) | 2-Acyl-sn-glycero-3-phosphoethanolamine (n-C18:0) [periplasm] => 2-Acyl-sn-glycero-3-phosphoethanolamine (n-C18:0) [cytosol] | several | - | WP_011516156.1 | -
2AGPE181tipp: 2-Acyl-sn-glycero-3-phosphoethanolamine (n-C18:1) transporter via facilitated diffusion (periplasm) | 2-Acyl-sn-glycero-3-phosphoethanolamine (n-C18:1) [periplasm] => 2-Acyl-sn-glycero-3-phosphoethanolamine (n-C18:1) [cytosol] | several | - | WP_011516156.1 | -
2AGPG120tipp: 2-Acyl-sn-glycero-3-phosphoglycerol (n-C12:0) transporter via facilitated diffusion (periplasm) | 2-Acyl-sn-glycero-3-phosphoglycerol (n-C12:0) [periplasm] => 2-Acyl-sn-glycero-3-phosphoglycerol (n-C12:0) [cytosol] | several | - | WP_011516156.1 | -
2AGPG140tipp: 2-Acyl-sn-glycero-3-phosphoglycerol (n-C14:0) transporter via facilitated diffusion (periplasm) | 2-Acyl-sn-glycero-3-phosphoglycerol (n-C14:0) [periplasm] => 2-Acyl-sn-glycero-3-phosphoglycerol (n-C14:0) [cytosol] | several | - | WP_011516156.1 | -
2AGPG141tipp: 2-Acyl-sn-glycero-3-phosphoglycerol (n-C14:1) transporter via facilitated diffusion (periplasm) | 2-Acyl-sn-glycero-3-phosphoglycerol (n-C14:1) [periplasm] => 2-Acyl-sn-glycero-3-phosphoglycerol (n-C14:1) [cytosol] | several | - | WP_011516156.1 | -
2AGPG160tipp: 2-Acyl-sn-glycero-3-phosphoglycerol (n-C16:0) transporter via facilitated diffusion (periplasm) | 2-Acyl-sn-glycero-3-phosphoglycerol (n-C16:0) [periplasm] => 2-Acyl-sn-glycero-3-phosphoglycerol (n-C16:0) [cytosol] | several | - | WP_011516156.1 | -
2AGPG161tipp: 2-Acyl-sn-glycero-3-phosphoglycerol (n-C16:1) transporter via facilitated diffusion (periplasm) | 2-Acyl-sn-glycero-3-phosphoglycerol (n-C16:1) [periplasm] => 2-Acyl-sn-glycero-3-phosphoglycerol (n-C16:1) [cytosol] | several | - | WP_011516156.1 | -
2AGPG180tipp: 2-Acyl-sn-glycero-3-phosphoglycerol (n-C18:0) transporter via facilitated diffusion (periplasm) | 2-Acyl-sn-glycero-3-phosphoglycerol (n-C18:0) [periplasm] => 2-Acyl-sn-glycero-3-phosphoglycerol (n-C18:0) [cytosol] | several | - | WP_011516156.1 | -
2AGPG181tipp: 2-Acyl-sn-glycero-3-phosphoglycerol (n-C18:1) transporter via facilitated diffusion (periplasm) | 2-Acyl-sn-glycero-3-phosphoglycerol (n-C18:1) [periplasm] => 2-Acyl-sn-glycero-3-phosphoglycerol (n-C18:1) [cytosol] | several | - | WP_011516156.1 | -
2DHGLCNkt_tpp: 2DHGLCNkt tpp | H+ [periplasm] + 2-Dehydro-D-gluconate [periplasm] => H+ [cytosol] + 2-Dehydro-D-gluconate [cytosol] | several | - | - | -
3_4DHBZ1t_pp: 3,4DHBZ1t LPAREN pp RPAREN | H+ [periplasm] + 3,4-Dihydroxybenzoate [periplasm] <=> H+ [cytosol] + 3,4-Dihydroxybenzoate [cytosol] | several | - | WP_011518518.1 | -
3OXOADPt_pp: 3OXOADPt LPAREN pp RPAREN | H+ [periplasm] + 3-Oxoadipate [periplasm] <=> H+ [cytosol] + 3-Oxoadipate [cytosol] | several | - | WP_011518113.1 | -
4HOXPACt2pp: 4 hydroxyphenylacetate transport in via proton symport periplasm | H+ [periplasm] + 4-Hydroxyphenylacetate [periplasm] => H+ [cytosol] + 4-Hydroxyphenylacetate [cytosol] | several | - | WP_011515530.1 or WP_029308316.1 or WP_085959099.1 or WP_085960487.1 | -
ACACt2pp: Acetoacetate transport via proton symport  (periplasm) | Acetoacetate [periplasm] + H+ [periplasm] <=> Acetoacetate [cytosol] + H+ [cytosol] | several | - | WP_011519114.1 | -
ACSERtpp: O-Acetyl-L-serine export via facilitated transport | O-Acetyl-L-serine [cytosol] => O-Acetyl-L-serine [periplasm] | several | - | WP_011517046.1 or WP_011517596.1 or WP_011517859.1 | -
ACt2rpp: Acetate reversible transport via proton symport (periplasm) | Acetate [periplasm] + H+ [periplasm] <=> Acetate [cytosol] + H+ [cytosol] | several | - | WP_011516973.1 or WP_011518792.1 | -
ACt4pp: Na+/Acetate symport (periplasm) | Acetate [periplasm] + Sodium [periplasm] <=> Acetate [cytosol] + Sodium [cytosol] | several | - | WP_011516973.1 or WP_011520181.1 | -
ADEt2rpp: Adenine transport via proton symport (reversible) (periplasm) | Adenine [periplasm] + H+ [periplasm] <=> Adenine [cytosol] + H+ [cytosol] | several | - | WP_085960524.1 | -
ADNt2pp: Adenosine transport in via proton symport (periplasm) | Adenosine [periplasm] + H+ [periplasm] <=> Adenosine [cytosol] + H+ [cytosol] | several | - | - | -
ALAALAabcpp: D-alanyl-D-alanine (DalaDala) transport via ABC system (periplasm) | ATP [cytosol] + H2O [cytosol] + D-Alanyl-D-alanine [periplasm] => ADP [cytosol] + D-Alanyl-D-alanine [cytosol] + H+ [cytosol] + Phosphate [cytosol] | several | - | (NDB4MOL1_RS28285 and WP_011515603.1 and WP_011517639.1 and WP_011517641.1 and WP_011519496.1) or (NDB4MOL1_RS28285 and WP_011517639.1 and WP_011517641.1 and WP_011519496.1 and WP_085960495.1) or (WP_011515603.1 and WP_011517639.1 and WP_011517641.1 and WP_011519496.1 and WP_024569757.1) | -
ASNt2rpp: L-asparagine reversible transport via proton symport (periplasm) | L-Asparagine [periplasm] + H+ [periplasm] <=> L-Asparagine [cytosol] + H+ [cytosol] | several | - | - | -
ASO3t4pp: Arsenite transporter via sodium antiport (periplasm) | Arsenite [cytosol] + Sodium [periplasm] => Sodium [cytosol] + Arsenite [periplasm] | several | - | WP_011515211.1 | -
ASPabcpp: L-aspartate transport via ABC system (periplasm) | ATP [cytosol] + H2O [cytosol] + L-Aspartate [periplasm] => ADP [cytosol] + L-Aspartate [cytosol] + H+ [cytosol] + Phosphate [cytosol] | several | 3.6.3.21 | (gltK and NDB4MOL1_RS18350 and WP_011515277.1 and WP_011515278.1) or (gltK and WP_011515277.1 and WP_011515278.1 and NDB4MOL1_RS24315) | -
ASPt2_2pp: Aspartate transport via proton symport (2 H) (periplasm) | L-Aspartate [periplasm] + 2 H+ [periplasm] => L-Aspartate [cytosol] + 2 H+ [cytosol] | several | - | WP_011518792.1 | -
ASPt2pp: L-aspartate transport in via proton symport (periplasm) | L-Aspartate [periplasm] + H+ [periplasm] => L-Aspartate [cytosol] + H+ [cytosol] | several | - | WP_011515450.1 | -
BUTSO3abcpp: Butanesulfonate transport via ABC system (periplasm) | ATP [cytosol] + H2O [cytosol] + Butanesulfonate [periplasm] => ADP [cytosol] + Butanesulfonate [cytosol] + H+ [cytosol] + Phosphate [cytosol] | several | - | - | -
BUTt2rpp: Butyrate transport via proton symport, reversible (periplasm) | Butyrate (n-C4:0) [periplasm] + H+ [periplasm] <=> Butyrate (n-C4:0) [cytosol] + H+ [cytosol] | several | - | WP_011516973.1 or WP_011519114.1 | -
BUTt4pp: Butyrate transport via sodium symport (periplasm) | Butyrate (n-C4:0) [periplasm] + Sodium [periplasm] => Butyrate (n-C4:0) [cytosol] + Sodium [cytosol] | several | - | WP_011516973.1 | -
BZt1pp: Benzoate transport in via proton symport (periplasm) | H+ [periplasm] + Benzoate [periplasm] => H+ [cytosol] + Benzoate [cytosol] | several | - | WP_011518792.1 or WP_011519403.1 | -
CA2abcpp: Calcium transport via ABC system (periplasm) | ATP [cytosol] + H2O [cytosol] + Calcium [periplasm] => ADP [cytosol] + Calcium [cytosol] + H+ [cytosol] + Phosphate [cytosol] | several | 3.6.3.8 | WP_011516918.1 | -
CGLYabcpp: L-Cysteinylglycine (Cys-Gly) transport via ABC system (periplasm) | ATP [cytosol] + H2O [cytosol] + Cys-Gly [periplasm] => ADP [cytosol] + Cys-Gly [cytosol] + H+ [cytosol] + Phosphate [cytosol] | several | - | (NDB4MOL1_RS28285 and WP_011515603.1 and WP_011517639.1 and WP_011517641.1 and WP_011519496.1) or (NDB4MOL1_RS28285 and WP_011517639.1 and WP_011517641.1 and WP_011519496.1 and WP_085960495.1) or (WP_011515603.1 and WP_011517639.1 and WP_011517641.1 and WP_011519496.1 and WP_024569757.1) | -
CHLabcpp: Choline transport via ABC system (periplasm) | ATP [cytosol] + H2O [cytosol] + Choline [periplasm] => ADP [cytosol] + Choline [cytosol] + H+ [cytosol] + Phosphate [cytosol] | several | - | (NDB4MOL1_RS24900 and WP_011515636.1 and WP_011515637.1) or (WP_011515635.1 and WP_011515636.1 and WP_011515637.1) | -
CO2tpp: CO2 transporter via diffusion (periplasm) | CO2 [periplasm] <=> CO2 [cytosol] | several | - | none (spontaneous) | -
CONFRLtpp: Conyferyl alcohol transport via diffusion   periplasm | Coniferol [periplasm] <=> Coniferol [cytosol] | several | - | - | -
CRNabcpp: L-carnitine transport via ABC system (periplasm) | ATP [cytosol] + H2O [cytosol] + L-Carnitine [periplasm] => ADP [cytosol] + L-Carnitine [cytosol] + H+ [cytosol] + Phosphate [cytosol] | several | - | (NDB4MOL1_RS24900 and WP_011515636.1 and WP_011515637.1) or (WP_011515635.1 and WP_011515636.1 and WP_011515637.1) | -
CRNt2rpp: L-carnitine outward transport (H+ antiport) | L-Carnitine [periplasm] + H+ [periplasm] <=> L-Carnitine [cytosol] + H+ [cytosol] | several | - | WP_011515337.1 or WP_011518458.1 | -
CRNDt2rpp: D-carnitine outward transport (H+ antiport) | D-Carnitine [periplasm] + H+ [periplasm] <=> D-Carnitine [cytosol] + H+ [cytosol] | several | - | WP_011515337.1 or WP_011518458.1 | -
CRO4abcpp: Chromate transport via ABC system (periplasm) | ATP [cytosol] + H2O [cytosol] + Chromate [periplasm] => ADP [cytosol] + H+ [cytosol] + Phosphate [cytosol] + Chromate [cytosol] | several | - | WP_008649158.1 and WP_008649171.1 and WP_011516138.1 and WP_011516139.1 | -
CTBTabcpp: Crotonobetaine transport via ABC system (periplasm) | ATP [cytosol] + H2O [cytosol] + Crotonobetaine [periplasm] => ADP [cytosol] + Crotonobetaine [cytosol] + H+ [cytosol] + Phosphate [cytosol] | several | - | - | -
CTBTt2rpp: Cronobetaine outward transport (H+ antiport) | Crotonobetaine [periplasm] + H+ [periplasm] <=> Crotonobetaine [cytosol] + H+ [cytosol] | several | - | WP_011515337.1 or WP_011518458.1 | -
CYStpp: L-cysteine export via facilitated transport | L-Cysteine [cytosol] => L-Cysteine [periplasm] | several | - | WP_011517046.1 or WP_011517596.1 or WP_011517859.1 | -
DALAt2pp: D-alanine transport in via proton symport (periplasm) | D-Alanine [periplasm] + H+ [periplasm] => D-Alanine [cytosol] + H+ [cytosol] | several | - | - | -
DDGLCNt2rpp: 2-dehydro-3-deoxy-D-gluconate transport via proton symport, reversible (periplasm) | 2-Dehydro-3-deoxy-D-gluconate [periplasm] + H+ [periplasm] <=> 2-Dehydro-3-deoxy-D-gluconate [cytosol] + H+ [cytosol] | several | - | WP_008649893.1 | -
D_LACt2pp: D-lactate transport via proton symport (periplasm) | H+ [periplasm] + D-Lactate [periplasm] <=> H+ [cytosol] + D-Lactate [cytosol] | several | - | NDB4MOL1_RS16775 | -
ETHSO3abcpp: Ethanesulfonate transport via ABC system (periplasm) | ATP [cytosol] + H2O [cytosol] + Ethanesulfonate [periplasm] => ADP [cytosol] + Ethanesulfonate [cytosol] + H+ [cytosol] + Phosphate [cytosol] | several | - | WP_008649165.1 and WP_011516132.1 and WP_011516134.1 | -
ETOHtrpp: Ethanol reversible transport via diffusion (periplasm) | Ethanol [periplasm] <=> Ethanol [cytosol] | several | - | none (spontaneous) | -
FACOAL40It2pp: Fatty-acid--CoA ligase (isobutanoate transport via vectoral Co-A coupling) | ATP [cytosol] + CoA [cytosol] + H+ [periplasm] + Isobutyrate [periplasm] => AMP [cytosol] + H+ [cytosol] + Diphosphate [cytosol] + Isobutyryl-CoA [cytosol] | several | - | - | -
FE3Gabcpp: Iron (III) transport via ABC system (GTP) (periplasm) | GTP [cytosol] + H2O [cytosol] + Fe3+ [periplasm] => Fe3+ [cytosol] + GDP [cytosol] + H+ [cytosol] + Phosphate [cytosol] | several | - | WP_011516813.1 | -
FEENTERtpp: Enterochelin transport (secretion) | Enterochelin [cytosol] + H+ [periplasm] => H+ [cytosol] + Enterochelin [periplasm] | several | - | WP_011519414.1 or WP_011519719.1 | -
FUMt2_2pp: Fumarate transport via proton symport (2 H) (periplasm) | Fumarate [periplasm] + 2 H+ [periplasm] => Fumarate [cytosol] + 2 H+ [cytosol] | several | - | WP_011518792.1 | -
G3PCabcpp: Sn-glycerol-3-phosphocholine transport via ABC system (periplasm) | ATP [cytosol] + H2O [cytosol] + Sn-Glycero-3-phosphocholine [periplasm] => ADP [cytosol] + Sn-Glycero-3-phosphocholine [cytosol] + H+ [cytosol] + Phosphate [cytosol] | several | - | (WP_011516763.1 and WP_011516764.1 and WP_011516765.1 and WP_011516766.1) or (WP_011516764.1 and WP_011516765.1 and WP_011516766.1 and WP_011516939.1) | -
G3PEabcpp: Sn-glycerol-3-phosphoethanolamine transport via ABC system (periplasm) | ATP [cytosol] + H2O [cytosol] + Sn-Glycero-3-phosphoethanolamine [periplasm] => ADP [cytosol] + Sn-Glycero-3-phosphoethanolamine [cytosol] + H+ [cytosol] + Phosphate [cytosol] | several | - | (WP_011516763.1 and WP_011516764.1 and WP_011516765.1 and WP_011516766.1) or (WP_011516764.1 and WP_011516765.1 and WP_011516766.1 and WP_011516939.1) | -
G3PGabcpp: Sn-glycerol-3-phosphoglycerol transport via ABC system (periplasm) | ATP [cytosol] + H2O [cytosol] + Glycerophosphoglycerol [periplasm] => ADP [cytosol] + Glycerophosphoglycerol [cytosol] + H+ [cytosol] + Phosphate [cytosol] | several | - | (WP_011516763.1 and WP_011516764.1 and WP_011516765.1 and WP_011516766.1) or (WP_011516764.1 and WP_011516765.1 and WP_011516766.1 and WP_011516939.1) | -
G3PIabcpp: Sn-glycerol-3-phosphoethanolamine transport via ABC system (periplasm) | ATP [cytosol] + H2O [cytosol] + Sn-Glycero-3-phospho-1-inositol [periplasm] => ADP [cytosol] + Sn-Glycero-3-phospho-1-inositol [cytosol] + H+ [cytosol] + Phosphate [cytosol] | several | - | (WP_011516763.1 and WP_011516764.1 and WP_011516765.1 and WP_011516766.1) or (WP_011516764.1 and WP_011516765.1 and WP_011516766.1 and WP_011516939.1) | -
G3PSabcpp: Sn-glycerol-3-phosphoserine transport via ABC system (periplasm) | ATP [cytosol] + H2O [cytosol] + Glycerophosphoserine [periplasm] => ADP [cytosol] + Glycerophosphoserine [cytosol] + H+ [cytosol] + Phosphate [cytosol] | several | - | (WP_011516763.1 and WP_011516764.1 and WP_011516765.1 and WP_011516766.1) or (WP_011516764.1 and WP_011516765.1 and WP_011516766.1 and WP_011516939.1) | -
GALCTt2rpp: D-galactarte transport via proton symport, reversible (periplasm) | D-Galactarate [periplasm] + H+ [periplasm] <=> D-Galactarate [cytosol] + H+ [cytosol] | several | - | NDB4MOL1_RS06490 | -
GALURt2rpp: D-galacturonate transport via proton symport, reversible (periplasm) | D-Galacturonate [periplasm] + H+ [periplasm] <=> D-Galacturonate [cytosol] + H+ [cytosol] | several | - | WP_011515616.1 | -
GLCNt2rpp: D-gluconate transport via proton symport, reversible (periplasm) | D-Gluconate [periplasm] + H+ [periplasm] <=> D-Gluconate [cytosol] + H+ [cytosol] | several | - | WP_011519205.1 | -
GLCRt2rpp: D-glucarate transport via proton symport, reversible (periplasm) | D-Glucarate [periplasm] + H+ [periplasm] <=> D-Glucarate [cytosol] + H+ [cytosol] | several | - | NDB4MOL1_RS06490 | -
GLCURt2rpp: D-glucuronate transport via proton symport, reversible (periplasm) | D-Glucuronate [periplasm] + H+ [periplasm] <=> D-Glucuronate [cytosol] + H+ [cytosol] | several | - | WP_008649893.1 or WP_011515616.1 | -
GLUabcpp: L-glutamate transport via ABC system (periplasm) | ATP [cytosol] + H2O [cytosol] + L-Glutamate [periplasm] => ADP [cytosol] + L-Glutamate [cytosol] + H+ [cytosol] + Phosphate [cytosol] | several | 3.6.3.21 | (gltK and NDB4MOL1_RS18350 and WP_011515277.1 and WP_011515278.1) or (gltK and WP_011515277.1 and WP_011515278.1 and NDB4MOL1_RS24315) | -
GLUt2rpp: L-glutamate transport via proton symport, reversible (periplasm) | L-Glutamate [periplasm] + H+ [periplasm] <=> L-Glutamate [cytosol] + H+ [cytosol] | several | - | WP_011515450.1 | -
GLYBabcpp: Glycine betaine transport via ABC system (periplasm) | ATP [cytosol] + H2O [cytosol] + Glycine betaine [periplasm] => ADP [cytosol] + Glycine betaine [cytosol] + H+ [cytosol] + Phosphate [cytosol] | several | - | (NDB4MOL1_RS24900 and WP_011515636.1 and WP_011515637.1) or (WP_011515635.1 and WP_011515636.1 and WP_011515637.1) | -
GLYBt2pp: Glycine betaine transport via proton symport (periplasm) | Glycine betaine [periplasm] + H+ [periplasm] => Glycine betaine [cytosol] + H+ [cytosol] | several | - | WP_011515337.1 | -
GLYC2Pabcpp: Sn-Glycerol 2-phosphate transport via ABC system (periplasm) | ATP [cytosol] + H2O [cytosol] + Glycerol 2-phosphate [periplasm] => ADP [cytosol] + Glycerol 2-phosphate [cytosol] + H+ [cytosol] + Phosphate [cytosol] | several | - | (WP_011516763.1 and WP_011516764.1 and WP_011516765.1 and WP_011516766.1) or (WP_011516764.1 and WP_011516765.1 and WP_011516766.1 and WP_011516939.1) | -
GLYC3Pabcpp: Sn-Glycerol 3-phosphate transport via ABC system (periplasm) | ATP [cytosol] + H2O [cytosol] + Glycerol 3-phosphate [periplasm] => ADP [cytosol] + Glycerol 3-phosphate [cytosol] + H+ [cytosol] + Phosphate [cytosol] | several | 3.6.3.20 | (WP_011516763.1 and WP_011516764.1 and WP_011516765.1 and WP_011516766.1) or (WP_011516764.1 and WP_011516765.1 and WP_011516766.1 and WP_011516939.1) | -
GLYCAt2rpp: D-glycerate transport via proton symport, reversible (periplasm) | (R)-Glycerate [periplasm] + H+ [periplasm] <=> (R)-Glycerate [cytosol] + H+ [cytosol] | several | - | NDB4MOL1_RS06490 | -
GLYCLTt2rpp: Glycolate transport via proton symport, reversible (periplasm) | Glycolate [periplasm] + H+ [periplasm] <=> Glycolate [cytosol] + H+ [cytosol] | several | - | NDB4MOL1_RS16775 | -
GLYCLTt4pp: Glycolate transport via sodium symport (periplasm) | Glycolate [periplasm] + Sodium [periplasm] => Glycolate [cytosol] + Sodium [cytosol] | several | - | WP_011520181.1 | -
GLYCtpp: Glycerol transport via channel (periplasm) | Glycerol [cytosol] <=> Glycerol [periplasm] | several | - | none (spontaneous) | -
GTHRDabcpp: Reduced glutathione via ABC system (periplasm) | ATP [cytosol] + H2O [cytosol] + Reduced glutathione [periplasm] => ADP [cytosol] + Reduced glutathione [cytosol] + H+ [cytosol] + Phosphate [cytosol] | several | - | gsiC and WP_011516163.1 and WP_011516164.1 and WP_011516165.1 | -
H2Otpp: H2O transport via diffusion (periplasm) | H2O [periplasm] <=> H2O [cytosol] | several | - | WP_011517958.1 or WP_011520107.1 (can also be spontaneous) | -
H2tpp: Hydrogen transport diffusion (periplasm) | H2 [periplasm] <=> H2 [cytosol] | several | - | none (spontaneous) | -
HCINNMt2rpp: 3-hydroxycinnamic acid transport via proton symport, reversible (periplasm) | 3-hydroxycinnamic acid [periplasm] + H+ [periplasm] <=> 3-hydroxycinnamic acid [cytosol] + H+ [cytosol] | several | - | WP_011516151.1 or WP_011518153.1 | -
HEXt2rpp: Hexanoate transport via proton symport, reversible (periplasm) | H+ [periplasm] + Hexanoate (n-C6:0) [periplasm] <=> H+ [cytosol] + Hexanoate (n-C6:0) [cytosol] | several | - | WP_011519114.1 | -
HISt2rpp: L-histidine reversible transport via proton symport (periplasm) | H+ [periplasm] + L-Histidine [periplasm] <=> H+ [cytosol] + L-Histidine [cytosol] | several | - | WP_011519348.1 | -
ICITt_kt: ICITt kt | H+ [periplasm] + Isocitrate [periplasm] <=> H+ [cytosol] + Isocitrate [cytosol] | several | - | WP_011519825.1 | -
ILEabcpp: L-isoleucine transport via ABC system (periplasm) | ATP [cytosol] + H2O [cytosol] + L-Isoleucine [periplasm] => ADP [cytosol] + H+ [cytosol] + L-Isoleucine [cytosol] + Phosphate [cytosol] | several | - | (NDB4MOL1_RS03300 and livG and WP_011517064.1 and WP_011517065.1 and WP_011517066.1) or (NDB4MOL1_RS11230 and WP_011517420.1 and WP_011517934.1 and WP_011517936.1 and WP_011518487.1) | -
ISETACabcpp: Isethionate transport via ABC system (periplasm) | ATP [cytosol] + H2O [cytosol] + Isethionic acid [periplasm] => ADP [cytosol] + H+ [cytosol] + Isethionic acid [cytosol] + Phosphate [cytosol] | several | - | WP_008649165.1 and WP_011516132.1 and WP_011516134.1 | -
K2L4Aabcpp: KDO(2)-lipid IV A transport via ABC system (periplasm) | ATP [cytosol] + H2O [cytosol] + KDO(2)-lipid IV(A) [cytosol] => ADP [cytosol] + H+ [cytosol] + Phosphate [cytosol] + KDO(2)-lipid IV(A) [periplasm] | several | - | WP_029309855.1 or msbA | -
LCTSt3ipp: Lactose transport via proton aniport (periplasm) | Lactose [cytosol] + H+ [periplasm] => H+ [cytosol] + Lactose [periplasm] | several | - | WP_011519772.1 | -
LEUabcpp: L-leucine transport via ABC system (periplasm) | ATP [cytosol] + H2O [cytosol] + L-Leucine [periplasm] => ADP [cytosol] + H+ [cytosol] + L-Leucine [cytosol] + Phosphate [cytosol] | several | - | (livG and WP_011517064.1 and WP_011517065.1 and WP_011517066.1) or (NDB4MOL1_RS11110 and livG and WP_011517064.1 and WP_011517065.1 and WP_011517066.1) or (NDB4MOL1_RS03300 and livG and WP_011517064.1 and WP_011517065.1 and WP_011517066.1) or (livG and WP_011517064.1 and WP_011517065.1 and WP_011517066.1 and WP_011517421.1) or (NDB4MOL1_RS11230 and WP_011517420.1 and WP_011517934.1 and WP_011517936.1 and WP_011518487.1) | -